N-Glycan biosynthesis in Geobacillus sp. (strain C56-T3)
Subsystem of Path2Models BMID000000141123, a genome-scale metabolic model of Geobacillus sp. (strain C56-T3). It holds 1 reaction and 1 gene.
The model assigns no subsystems; reactions are grouped by the KEGG pathway of their KEGG reaction, so a group may be only a fragment of its pathway. Arrows are two-way because the pipeline did not curate directions.

1. GDPmannose:dolichyl-phosphate O-beta-D-mannosyltransferase (MNXR59218_i), EC 2.4.1.83
   H(+) + GDP-alpha-D-mannose + Dolichyl phosphate <-> Dolichyl phosphate D-mannose + GDP(2-)  (intracellular)
   Genes: GC56T3_1477